Lactobacillus curvatus strain RI-124 (Tjmoutinho/Lactobacillus): genome-scale metabolic model of Latilactobacillus curvatus
File 28038.34.xml in the GitHub repository Tjmoutinho/Lactobacillus.

The model has 865 reactions, 917 metabolites and 445 genes. Metabolites by compartment: cytosol 826, extracellular 91.
The model file names no subsystems; reactions are grouped by the subsystem or pathway that their identifiers have in BiGG, VMH, KEGG or MetaCyc, so a group may be only a fragment of its pathway.

Subsystems (reactions, genes):
- Reactions with no subsystem: 228, 176
- Transport: 93, 67
- Exchange and demand reactions: 92, 0
- Purine metabolism: 49, 41
- Pyrimidine metabolism: 39, 40
- Glycolysis / Gluconeogenesis: 21, 29
- Porphyrin and chlorophyll metabolism: 16, 5
- Amino sugar and nucleotide sugar metabolism: 14, 15
- Pentose phosphate pathway: 13, 15
- Pantothenate and CoA biosynthesis: 11, 7
- Propanoate metabolism: 10, 14
- Terpenoid backbone biosynthesis: 10, 11
- Glycine, serine and threonine metabolism: 10, 11
- One carbon pool by folate: 10, 6
- Nicotinate and nicotinamide metabolism: 10, 8
- Glycerophospholipid metabolism: 9, 10
- Pyruvate metabolism: 9, 10
- Fructose and mannose metabolism: 9, 9
- Galactose metabolism: 8, 9
- Peptidoglycan biosynthesis: 7, 5
- Starch and sucrose metabolism: 7, 7
- Streptomycin biosynthesis: 7, 9
- Pentose and glucuronate interconversions: 7, 10
- Thiamine metabolism: 7, 7
- Primary bile acid biosynthesis: 6, 2
- Fatty acid elongation: 6, 1
- Anthocyanin biosynthesis: 6, 1
- Folate biosynthesis: 6, 2
- Ubiquinone and other terpenoid-quinone biosynthesis: 6, 0
- Cysteine and methionine metabolism: 5, 4
- Arginine and proline metabolism: 5, 3
- Glyoxylate and dicarboxylate metabolism: 5, 4
- Glutathione metabolism: 4, 3
- Phenylalanine, tyrosine and tryptophan biosynthesis: 4, 4
- Alanine, aspartate and glutamate metabolism: 4, 4
- Atrazine degradation: 4, 3
- Retinol metabolism: 4, 4
- Histidine metabolism: 4, 4
- Valine, leucine and isoleucine degradation: 4, 1
- Methane metabolism: 3, 4
- Riboflavin metabolism: 3, 2
- Lysine biosynthesis: 3, 0
- Drug metabolism - cytochrome P450: 3, 3
- Glycerolipid metabolism: 3, 5
- D-Glutamine and D-glutamate metabolism: 3, 2
- glycerol-3-phosphate to cytochrome bo oxidase electron transfer: 2, 1
- Vitamin B6 metabolism: 2, 1
- Ascorbate and aldarate metabolism: 2, 4
- Taurine and hypotaurine metabolism: 2, 5
- Inositol phosphate metabolism: 2, 1
- Fatty Acid Degradation: 2, 4
- Steroid biosynthesis: 2, 1
- Carbon fixation in photosynthetic organisms: 2, 2
- Ether lipid metabolism: 2, 1
- superpathway of chorismate metabolism: 2, 1
- Lysine degradation: 2, 1
- Chloroalkane and chloroalkene degradation: 2, 3
- Naphthalene degradation: 2, 3
- D-Alanine metabolism: 2, 2
- Carotenoid biosynthesis: 2, 2
- Benzoate degradation: 2, 1
- Drug metabolism - other enzymes: 2, 2
- Tyrosine metabolism: 2, 5
- Fatty acid biosynthesis: 2, 0
- Biosynthesis of siderophore group nonribosomal peptides: 1, 1
- (aminomethyl)phosphonate degradation: 1, 1
- beta-Alanine metabolism: 1, 1
- Phosphonate and phosphinate metabolism: 1, 1
- pyruvate fermentation to opines: 1, 1
- Phenylalanine metabolism: 1, 1
- fructan biosynthesis: 1, 1
- glycerol degradation I: 1, 3
- citrate lyase activation: 1, 1
- Sphingolipid metabolism: 1, 3
- Clavulanic acid biosynthesis: 1, 2
- Synthesis and degradation of ketone bodies: 1, 1
- Lipoic acid metabolism: 1, 1
- Selenocompound metabolism: 1, 1
- superoxide radicals degradation: 1, 1
- Flavone and flavonol biosynthesis: 1, 2
- Butanoate metabolism: 1, 1
- rubber biosynthesis: 1, 1
- Nitrogen metabolism: 1, 1
- sophoraflavanone G biosynthesis: 1, 1
- glycerol degradation V: 1, 4
- heterolactic fermentation: 1, 2
- ATP biosynthesis: 1, 5
- Lipopolysaccharide biosynthesis: 1, 1
- superpathway of methylglyoxal degradation: 1, 1
- aerobic respiration I (cytochrome c): 1, 1
- Cyanoamino acid metabolism: 1, 1
- ophiobolin F biosynthesis: 1, 2
- Metabolism of xenobiotics by cytochrome P450: 1, 3
- Glycosphingolipid biosynthesis - ganglio series: 1, 1
- C5-Branched dibasic acid metabolism: 1, 1
- sedoheptulose bisphosphate bypass: 1, 2
- pentose phosphate pathway (oxidative branch) I: 1, 1
- Monoterpenoid biosynthesis: 1, 1
- Xylene degradation: 1, 1
- superpathway of pentose and pentitol degradation: 1, 1
- poly(ribitol phosphate) wall teichoic acid biosynthesis I (B. subtilis): 1, 0
- glycine betaine biosynthesis IV (from glycine): 1, 0
- enterobacterial common antigen biosynthesis: 1, 0
- L-leucine degradation I: 1, 0

Biomass reaction GramPositiveBiomass auto biomass: 41.2914 ATP + 0.00793966 NAD + 0.00793966 NADP + 0.00793966 CoA + 0.00793966 FAD + 0.00793966 Pyridoxal phosphate + 0.00793966 S-Adenosyl-L-methionine + 0.261005 L-Glutamate + 0.00793966 Heme + 0.00793966 Mn2+ + 0.409331 Glycine + 0.00793966 Zn2+ + 0.267561 L-Alanine + 0.0424026 GTP + 0.323695 L-Lysine + 0.148326 L-Aspartate + 0.00793966 GSH + 0.00793966 Sulfate + 0.193398 L-Arginine + 0.0261242 CTP + 0.261005 L-Glutamine + 0.216753 L-Serine + 0.00793966 TPP + 0.00793966 Cu2+ + 0.113498 L-Methionine + 0.0282247 UTP + 0.00793966 Ca2+ + 0.0544956 L-Tryptophan + 0.176189 L-Phenylalanine + 41.257 H+ + 0.11104 L-Tyrosine + 0.056954 L-Cysteine + 0.00793966 Tetrahydrofolate + 0.00793966 Cl- + 0.34746 L-Leucine + 0.0155959 dATP + 0.00793966 Putrescine + 0.0819482 L-Histidine + 0.161028 L-Proline + 0.148326 L-Asparagine + 0.00793966 Co2+ + 0.307716 L-Valine + 0.186842 L-Threonine + 0.00793966 Calomide + 0.00793966 10-Formyltetrahydrofolate + 0.00793966 K+ + 0.00793966 Riboflavin + 0.0112797 dGTP + 0.00793966 Mg + 0.00793966 Spermidine + 0.270429 L-Isoleucine + 0.00793966 5-Methyltetrahydrofolate + 0.0112797 dCTP + 0.0155959 TTP + 0.00793966 Siroheme + 0.00180606 Bactoprenyl diphosphate + 0.00793966 Fe2+ + 0.00793966 fe3 + 0.00180606 tcam + 0.00793966 ACP + 0.00793966 2-Demethylmenaquinone 8 + 0.00793966 Menaquinone 8 + 0.00858713 phosphatidylethanolamine dioctadecanoyl + 0.00858713 Phosphatidylglycerol dioctadecanoyl + 0.00793966 Ubiquinone-8 + 0.00180606 Peptidoglycan polymer (n subunits) + 0.00180606 glycerol teichoic acid (n=45), linked, unsubstituted + 0.00180606 glycerol teichoic acid (n=45), linked, D-ala substituted + 0.00180606 glycerol teichoic acid (n=45), linked, glucose substituted + 0.00858713 Diisoheptadecanoylphosphatidylethanolamine + 0.00858713 Dianteisoheptadecanoylphosphatidylethanolamine + 0.00858713 Diisoheptadecanoylphosphatidylglycerol + 0.00858713 Dianteisoheptadecanoylphosphatidylglycerol + 0.00180606 Stearoyllipoteichoic acid (n=24), linked, unsubstituted + 0.00180606 Isoheptadecanoyllipoteichoic acid (n=24), linked, unsubstituted + 0.00180606 Anteisoheptadecanoyllipoteichoic acid (n=24), linked, unsubstituted + 0.00180606 Stearoyllipoteichoic acid (n=24), linked, glucose substituted + 0.00180606 Isoheptadecanoyllipoteichoic acid (n=24), linked, glucose substituted + 0.00180606 Anteisoheptadecanoyllipoteichoic acid (n=24), linked, glucose substituted + 0.00180606 Stearoyllipoteichoic acid (n=24), linked, N-acetyl-D-glucosamine + 0.00180606 Isoheptadecanoyllipoteichoic acid (n=24), linked, N-acetyl-D-glucosamine + 0.00180606 Anteisoheptadecanoyllipoteichoic acid (n=24), linked, N-acetyl-D-glucosamine + 0.00180606 Stearoyllipoteichoic acid (n=24), linked, D-alanine substituted + 0.00180606 Isoheptadecanoyllipoteichoic acid (n=24), linked, D-alanine substituted + 0.00180606 Anteisoheptadecanoyllipoteichoic acid (n=24), linked, D-alanine substituted + 0.00858713 Stearoylcardiolipin (B. subtilis) + 0.00858713 Isoheptadecanoylcardiolipin (B. subtilis) + 0.00858713 Anteisoheptadecanoylcardiolipin (B. subtilis) + Protein biosynthesis + DNA replication + RNA transcription => 45.354 H2O + 41.257 ADP + 41.2491 Phosphate + 0.184897 PPi + 0.00793966 Dimethylbenzimidazole + 0.00793966 Cobinamide + Biomass + 0.00793966 apo-ACP + 0.00722423 Peptidoglycan polymer (n-1 subunits)